One subsystem of SRR9206270.asm1 (Gibbons-Lab/2021_microbiome_course_data), a genome-scale metabolic model of an organism or community that the file does not name: 4 reactions and 4 genes.
The model file names no subsystems; reactions are grouped by the subsystem or pathway that their identifiers have in BiGG, VMH, KEGG or MetaCyc, so a group may be only a fragment of its pathway.

reaction | equation | compartment | EC | gene rule | PMID
FMN reductase  NADPH dependent | FMN C17H19N4O9P + H+ + Nicotinamide adenine dinucleotide phosphate - reduced → Flavin mononucleotide reduced C17H21N4O9P + Nicotinamide adenine dinucleotide phosphate | cytosol | - | k141_87_84 | -
Menaquinol oxidase  71 protons | 2 H+ [cytosol] + Menaquinol 7 [cytosol] + 0.5 O2 [cytosol] → H2O [cytosol] + 2 H+ [extracellular space] + Menaquinone 7 [cytosol] | several | - | k141_5_63 | -
NADH dehydrogenase  Menaquinone 7  no proton | H+ + Menaquinone 7 + Nicotinamide adenine dinucleotide - reduced → Menaquinol 7 + Nicotinamide adenine dinucleotide | cytosol | - | k141_42_26 | -
Nitrate reductase | 2 H+ [cytosol] + Menaquinol 7 [cytosol] + Nitrate [cytosol] → H2O [cytosol] + 2 H+ [extracellular space] + Menaquinone 7 [cytosol] + Nitrite [cytosol] | several | - | k141_84_7 | -

Subsystem: Membrane bioenergetics